638_or_mb1_mdr_rdr_dp_mb2_lib_bz_fix (emmaatlls/git_repository_emma): Riboflavin metabolism
Organism: an organism or community that the file does not name
3 reactions and 4 genes.
The model file names no subsystems; reactions are grouped by the subsystem or pathway that their identifiers have in BiGG, VMH, KEGG or MetaCyc, so a group may be only a fragment of its pathway.

- FMN + H2O => Phosphate + Riboflavin in the cytosol. Acid phosphatase (FMN) (EC 3.1.3.102, 3.1.3.2), encoded by PIEJJB_02350 or PIEJJB_02742.
- GTP + 3 H2O => 2 5 Diamino 6 hydroxy 4 5 phosphoribosylamino pyrimidine + Formate + 2 H+ + Diphosphate in the cytosol. GTP cyclohydrolase II, encoded by PIEJJB_00289.
- 2 5 Diamino 6 hydroxy 4 5 phosphoribosylamino pyrimidine + H2O + H+ => 5-Amino-6-(5'-phosphoribosylamino)uracil + Ammonium in the cytosol. Diaminohydroxyphosphoribosylaminopyrimidine deaminase, encoded by PIEJJB_00287.

Genes: PIEJJB_02350, PIEJJB_02742, PIEJJB_00287, PIEJJB_00289